# Inositol phosphate metabolism - Flavobacterium sp. WV_118_3
KEGG pathway flr00562
Organism: Flavobacterium sp. WV_118_3 (Prokaryotes > Bacteria > Bacteroidota > Flavobacterium)
Projected from a reference pathway through KEGG orthologs, so not all of it need apply to this organism.
Only part of this genome's gene assignments is listed here.
Class: Metabolism > Carbohydrate metabolism

## Reactions
  Glycerone phosphate => D-Glyceraldehyde 3-phosphate. D-Glyceraldehyde 3-phosphate <=> Glycerone phosphate (R01015, EC 5.3.1.1). Catalysed by triosephosphate isomerase (TIM): tpiA (ABFU83_10685).
